One subsystem of Shigella_2 (cgj-tang/MAMBO_MCMC_run), a genome-scale metabolic model of Shigella boydii CDC 3083-94: 17 reactions and 23 genes.
The model file names no subsystems; reactions are grouped by the subsystem or pathway that their identifiers have in BiGG, VMH, KEGG or MetaCyc, so a group may be only a fragment of its pathway.

1. ATP:D-ribose 5-phosphotransferase, EC 2.7.1.15
   ATP + D-Ribose <-> ADP + H+ + ribose-5-phosphate  (cytosol_0)
   Genes: fig|344609.11.peg.4555

2. D ribose 5 phosphate aldose ketose isomerase, EC 5.3.1.6
   ribose-5-phosphate <-> D-Ribulose5-phosphate  (cytosol_0)
   Genes: fig|344609.11.peg.3670

3. D-Ribulose-5-phosphate 3-epimerase, EC 5.1.3.1
   D-Ribulose5-phosphate <-> D-Xylulose5-phosphate  (cytosol_0)
   Genes: (fig|344609.11.peg.4130) or (fig|344609.11.peg.1317)

4. Sedoheptulose 7 phosphate D glyceraldehyde 3 phosphate glycolaldehyde transferase, EC 2.2.1.1
   Glyceraldehyde3-phosphate + Sedoheptulose7-phosphate <-> ribose-5-phosphate + D-Xylulose5-phosphate  (cytosol_0)
   Genes: (fig|344609.11.peg.3127) or (fig|344609.11.peg.3706) or (fig|344609.11.peg.3125)

5. ATP D ribose 5 phosphate diphosphotransferase, EC 2.7.6.1
   ATP + ribose-5-phosphate <-> AMP + H+ + PRPP  (cytosol_0)
   Genes: fig|344609.11.peg.1509

6. D-Ribose 1,5-phosphomutase, EC 5.4.2.2, 5.4.2.7
   Ribose 1-phosphate <-> ribose-5-phosphate  (cytosol_0)
   Genes: (fig|344609.11.peg.5380) or (fig|344609.11.peg.5103)

7. ATP R glycerate 2 phosphotransferase, EC 2.7.1.-, 2.7.1.165, 2.7.1.31
   ATP + Glycerate <-> ADP + H+ + 2-Phospho-D-glycerate  (cytosol_0)
   Genes: (fig|344609.11.peg.3080) or (fig|344609.11.peg.2018)

8. 2-Deoxy-D-ribose 1-phosphate 1,5-phosphomutase, EC 5.4.2.7
   deoxyribose-1-phosphate <-> deoxyribose-5-phosphate  (cytosol_0)
   Genes: (fig|344609.11.peg.5380) or (fig|344609.11.peg.5103)

9. 2 deoxy D ribose 5 phosphate acetaldehyde lyase D glyceraldehyde 3 phosphate forming, EC 4.1.2.4
   deoxyribose-5-phosphate <-> Acetaldehyde + Glyceraldehyde3-phosphate  (cytosol_0)
   Genes: fig|344609.11.peg.5378

10. 2 dehydro 3 deoxy D gluconate 6 phosphate D glyceraldehyde 3 phosphate lyase, EC 4.1.2.-, 4.1.2.14
   2-Keto-3-deoxy-6-phosphogluconate <-> Pyruvate + Glyceraldehyde3-phosphate  (cytosol_0)
   Genes: (fig|344609.11.peg.2353) and (fig|344609.11.peg.2353)

11. sedoheptulose 7 phosphate D glyceraldehyde 3 phosphate glyceronetransferase, EC 2.2.1.2
   Glyceraldehyde3-phosphate + Sedoheptulose7-phosphate <-> D-fructose-6-phosphate + D-Erythrose4-phosphate  (cytosol_0)
   Genes: (fig|344609.11.peg.2794) or (fig|344609.11.peg.4841) or (fig|344609.11.peg.49) or (fig|344609.11.peg.3124)

12. Deoxyribokinase, EC 2.7.1.15
   ADP + H+ + deoxyribose-5-phosphate <-> ATP + Thyminose  (cytosol_0)
   Genes: fig|344609.11.peg.4555

13. ATP:D-Gluconate 6-phosphotransferase, EC 2.7.1.12
   ATP + GLCN <-> ADP + H+ + 6-Phospho-D-gluconate  (cytosol_0)
   Genes: (fig|344609.11.peg.4262) or (fig|344609.11.peg.4262)

14. 6 Phospho D gluconate hydro lyase2 dehydro 3 deoxy 6 phospho D gluconate forming, EC 4.2.1.12
   6-Phospho-D-gluconate -> H2O + 2-Keto-3-deoxy-6-phosphogluconate  (cytosol_0)
   Genes: fig|344609.11.peg.2354

15. 6-Phospho-D-gluconate:NADP+ 2-oxidoreductase (decarboxylating), EC 1.1.1.351, 1.1.1.44
   NADP + 6-Phospho-D-gluconate -> NADPH + CO2 + D-Ribulose5-phosphate  (cytosol_0)
   Genes: fig|344609.11.peg.1324

16. beta-D-Glucose-6-phosphate:NADP+ 1-oxoreductase, EC 1.1.1.49
   NADP + beta-D-Glucose 6-phosphate <-> NADPH + H+ + 6-phospho-D-glucono-1-5-lactone  (cytosol_0)
   Genes: fig|344609.11.peg.2355

17. 6-Phospho-D-glucono-1,5-lactone lactonohydrolase, EC 3.1.1.31
   H2O + 6-phospho-D-glucono-1-5-lactone -> H+ + 6-Phospho-D-gluconate  (cytosol_0)
   Genes: fig|344609.11.peg.2864

Subsystem: Pentose phosphate pathway